One subsystem of Lactobacillus salivarius strain CCuG45735 (Tjmoutinho/Lactobacillus), a genome-scale metabolic model of Ligilactobacillus salivarius: 7 reactions and 1 gene.
The model file names no subsystems; reactions are grouped by the subsystem or pathway that their identifiers have in BiGG, VMH, KEGG or MetaCyc, so a group may be only a fragment of its pathway.

1. (S)-3-Hydroxyhexadecanoyl-CoA:NAD+ oxidoreductase, EC 1.1.1.211, 1.1.1.35
   NAD + (S)-3-Hydroxyhexadecanoyl-CoA ⇌ NADH + H+ + 3-Oxopalmitoyl-CoA  (cytosol)
   Genes: 1624__SBML_DOT?SBML_DOT__peg_._1902 or 1624__SBML_DOT?SBML_DOT__peg_._1902

2. (S)-3-Hydroxytetradecanoyl-CoA:NAD+ oxidoreductase, EC 1.1.1.211, 1.1.1.35
   NAD + (S)-3-Hydroxytetradecanoyl-CoA ⇌ NADH + H+ + 3-Oxotetradecanoyl-CoA  (cytosol)
   Genes: 1624__SBML_DOT?SBML_DOT__peg_._1902 or 1624__SBML_DOT?SBML_DOT__peg_._1902

3. (S)-Hydroxydecanoyl-CoA:NAD+ oxidoreductase, EC 1.1.1.211, 1.1.1.35
   NAD + (S)-Hydroxydecanoyl-CoA ⇌ NADH + H+ + 3-Oxodecanoyl-CoA  (cytosol)
   Genes: 1624__SBML_DOT?SBML_DOT__peg_._1902 or 1624__SBML_DOT?SBML_DOT__peg_._1902

4. (3S)-3-Hydroxyacyl-CoA:NAD+ oxidoreductase, EC 1.1.1.-, 1.1.1.211, 1.1.1.35
   NAD + (S)-3-Hydroxyacyl-CoA ⇌ NADH + H+ + 3-Oxoacyl-CoA  (cytosol)
   Genes: 1624__SBML_DOT?SBML_DOT__peg_._1902

5. (S)-Hydroxyhexanoyl-CoA:NAD+ oxidoreductase, EC 1.1.1.211, 1.1.1.35
   NAD + (S)-Hydroxyhexanoyl-CoA ⇌ NADH + H+ + 3-Oxohexanoyl-CoA  (cytosol)
   Genes: 1624__SBML_DOT?SBML_DOT__peg_._1902 or 1624__SBML_DOT?SBML_DOT__peg_._1902

6. (S)-3-Hydroxydodecanoyl-CoA:NAD+ oxidoreductase, EC 1.1.1.211, 1.1.1.35
   NAD + (S)-3-Hydroxydodecanoyl-CoA ⇌ NADH + H+ + 3-Oxododecanoyl-CoA  (cytosol)
   Genes: 1624__SBML_DOT?SBML_DOT__peg_._1902 or 1624__SBML_DOT?SBML_DOT__peg_._1902

7. (S)-Hydroxyoctanoyl-CoA:NAD+ oxidoreductase, EC 1.1.1.211, 1.1.1.35
   NAD + (S)-Hydroxyoctanoyl-CoA ⇌ NADH + H+ + 3-Oxooctanoyl-CoA  (cytosol)
   Genes: 1624__SBML_DOT?SBML_DOT__peg_._1902 or 1624__SBML_DOT?SBML_DOT__peg_._1902

Subsystem: Fatty acid elongation